One subsystem of L_lactis_310 (DriesClose/Validation-PaRMMoSaHN), a genome-scale metabolic model of an organism or community that the file does not name: 6 reactions and 4 genes.

reaction | equation | compartment | EC | gene rule | PMID
fumarate reductase | Fumarate + Menaquinol 8 => Succinate + Menaquinone 8 | cytosol | 1.3.5.1 | (MAHDIM_02485 or MAHDIM_07070 or MAHDIM_07075) and MAHDIM_06420 | -
fumarate reductase complex (i.e. FRD, involved in anaerobic respiration, repressed in aerobic respiration) | Succinate + Ubiquinone-8 => Fumarate + Ubiquinol-8 | cytosol | 1.3.5.1 | - | -
fumarate reductase | Fumarate + 2-Demethylmenaquinol 8 => Succinate + 2-Demethylmenaquinone 8 | cytosol | 1.3.5.1 | (MAHDIM_02485 or MAHDIM_07070 or MAHDIM_07075) and MAHDIM_06420 | -
Succinic dehydrogenase | Succinate + Ubiquinone-6 => Fumarate + Ubiquinol-6 | cytosol | 1.3.5.1 | - | -
succinate dehydrogenase (menaquinol 7:0 proton) | Fumarate [cytosol] + mql7 [extracellular space] <=> Succinate [cytosol] + Menaquinone 7 [extracellular space] | several | 1.3.5.1 | (MAHDIM_02485 or MAHDIM_07070 or MAHDIM_07075) and MAHDIM_06420 | -
succinate dehydrogenase (methylmenaquinol 7: 0proton) | Fumarate [cytosol] + methymenaquinol 7 [extracellular space] => Succinate [cytosol] + methylmenaquinone 7 [extracellular space] | several | 1.3.5.1 | (MAHDIM_02485 or MAHDIM_07070 or MAHDIM_07075) and MAHDIM_06420 | -

Genes: MAHDIM_02485, MAHDIM_07070, MAHDIM_07075, MAHDIM_06420

Subsystem: hydrogen to fumarate electron transfer